Reactions with no subsystem in an organism or community that the file does not name
Subsystem of SRR9206224.asm1 (Gibbons-Lab/2021_microbiome_course_data), a genome-scale metabolic model of an organism or community that the file does not name. It holds 46 reactions and 27 genes.

- Nicotinamide adenine dinucleotide - reduced + Phenylacetaldehyde <-> Nicotinamide adenine dinucleotide + Phenylethyl alcohol in the cytosol. Aryl alcohol dehydrogenase, no gene assigned.
- 3'-Phosphoadenylylselenate + Reduced thioredoxin -> 2 H+ + Adenosine 3',5'-bisphosphate + Selenite + Oxidized thioredoxin in the cytosol. Phosphoadenylyl selenate reductase  thioredoxin, encoded by k141_19_120.
- 5-amino-1-(5-phospho-D-ribosyl)imidazole + S-Adenosyl-L-methionine -> 4-Amino-2-methyl-5-phosphomethylpyrimidine + Carbon monoxide + 5'-Deoxyadenosine + Formate + H+ + L-Methionine in the cytosol. Phosphomethylpyrimidine synthase, encoded by k141_25_62.
- 4-Amino-2-methyl-5-phosphomethylpyrimidine + ATP -> 2-Methyl-4-amino-5-hydroxymethylpyrimidine diphosphate + ADP + H+ in the cytosol. 4-amino-5-hydroxymethyl-2-methylpyrimidine 5-phosphotransferase (ATP), no gene assigned.
- 0.000223 10-Formyltetrahydrofolate + 0.513689 L-Alanine + 0.000223 S-Adenosyl-L-methionine + 0.295792 L-Arginine + 0.241055 L-Asparagine + 0.241055 L-Aspartate + 54.1248 ATP + 0.005205 Calcium + 0.005205 Chloride + 0.000576 Coenzyme A + 0.0001 Co2+ + 0.133508 CTP + 0.000709 Copper + 0.09158 L-Cysteine + 0.026166 DATP + 0.027017 DCTP + 0.027017 DGTP + 0.026166 DTTP + 0.000223 Flavin adenine dinucleotide oxidized + 0.006715 Fe2+ + 0.007808 Iron (Fe3+) + 0.26316 L-Glutamine + 0.26316 L-Glutamate + 0.612638 Glycine + 0.215096 GTP + 48.6015 H2O + 0.094738 L-Histidine + 0.290529 L-Isoleucine + 0.195193 Potassium + 0.450531 L-Leucine + 0.343161 L-Lysine + 0.153686 L-Methionine + 0.008675 Magnesium + 0.000223 5,10-Methylenetetrahydrofolate + 0.000691 Manganese + 0.0001 Menaquinol 8 + 0.001831 Nicotinamide adenine dinucleotide + 0.000447 Nicotinamide adenine dinucleotide phosphate + 0.185265 L-Phenylalanine + 0.221055 L-Proline + 0.000223 Pyridoxal 5'-phosphate + 0.000223 Riboflavin C17H20N4O6 + 0.215792 L-Serine + 0.004338 Sulfate + 0.000223 5,6,7,8-Tetrahydrofolate + 0.000223 Thiamine diphosphate + 0.253687 L-Threonine + 0.056843 L-Tryptophan + 0.137896 L-Tyrosine + 0.1 Undecaprenyl-diphospho-N-acetylmuramoyl-(N-acetylglucosamine)-L-ala-D-glu-meso-2,6-diaminopimeloyl-D-ala-D-ala + 0.144104 UTP + 0.423162 L-Valine + 0.000341 Zinc -> 53.95 ADP + 53.95 H+ + 53.9457 Phosphate + 0.773903 Diphosphate in the cytosol. Biomass reaction, no gene assigned.
- Chorismate + Ammonia -> Anthranilate + H2O + Pyruvate in the cytosol. Anthranilate synthase (NH3), encoded by k141_43_196.
- 2 H+ + Pyruvate + Thiamine diphosphate -> 2-(alpha-Hydroxyethyl)thiamine diphosphate + CO2 in the cytosol. Pyruvate acetaldehydetransferase (decarboxylating), encoded by k141_43_74.
- 2-(alpha-Hydroxyethyl)thiamine diphosphate + 2-Oxobutanoate -> (S)-2-Aceto-2-hydroxybutanoate + H+ + Thiamine diphosphate in the cytosol. 2-aceto-2-hydroxybutanoate synthase, encoded by k141_43_74.
- 2-(alpha-Hydroxyethyl)thiamine diphosphate <-> Acetaldehyde + Thiamine diphosphate in the cytosol. PDC, no gene assigned.
- 2-(alpha-Hydroxyethyl)thiamine diphosphate + Pyruvate -> (S)-2-Acetolactate + H+ + Thiamine diphosphate in the cytosol. Acetolactate synthase, encoded by k141_43_74.
- L-Aspartate + H2O + O2 -> Hydrogen peroxide + H+ + Ammonia + Oxaloacetate in the cytosol. L-aspartate oxidase (deaminating; oxaloacetate), encoded by k141_31_41.
- 2 Hydrogen peroxide -> 2 H2O + O2 in the periplasm. Catalase  periplasm, encoded by k141_25_290.
- ATP + Ammonia + UTP -> ADP + CTP + H+ + Phosphate in the cytosol. CTP synthase (NH3), encoded by k141_6_187.
- L-Cysteine + H+ + Nicotinamide adenine dinucleotide phosphate - reduced -> L-Alanine + Hydrogen sulfide + Nicotinamide adenine dinucleotide phosphate in the cytosol. Cysteine lyase (nadph), encoded by k141_27_15.
- N2-Formyl-N1-(5-phospho-D-ribosyl)glycinamide + 2 H+ + 5,6,7,8-Tetrahydrofolate -> N1-(5-Phospho-D-ribosyl)glycinamide + H2O + 5,10-Methenyltetrahydrofolate in the cytosol. FGFT, encoded by k141_32_3.
- D-Galactose <-> Alpha D galactose in the cytosol. Aldose 1 epimerase, encoded by k141_42_67.
- Alpha D galactose + ATP -> ADP + Alpha-D-Galactose 1-phosphate + H+ in the cytosol. Galactokinase, encoded by k141_4_12.
- ATP + L-Glutamate + Ammonia -> ADP + L-Glutamine + Phosphate in the cytosol. Glutamine synthetase, encoded by k141_32_27.
- ATP + L-Glutamate + TRNA (Glu) -> AMP + L-Glutamyl-tRNA(Glu) + Diphosphate in the cytosol. Glutamyl tRNA synthetase, encoded by k141_25_107.
- Glycine + H2O + O2 -> Glyoxylate + Hydrogen peroxide + H+ + Ammonia in the cytosol. Glycine oxidase, encoded by k141_19_144.
- H+ + Bicarbonate <-> Carbonic acid in the cytosol. Carboxylic acid dissociation, spontaneous (no gene).
- L-Histidinol + Nicotinamide adenine dinucleotide -> 2 H+ + L-Histidinal + Nicotinamide adenine dinucleotide - reduced in the cytosol. Histidinol dehydrogenase, encoded by k141_43_11.
- H2O + L-Histidinal + Nicotinamide adenine dinucleotide -> H+ + L-Histidine + Nicotinamide adenine dinucleotide - reduced in the cytosol. Histidinal dehydrogenase, encoded by k141_43_11.
- H2O + 4 Porphobilinogen -> 4 H+ + Hydroxymethylbilane + 4 Ammonia in the cytosol. Hydroxymethylbilane synthase, encoded by k141_6_93.
- 2-C-methyl-D-erythritol 2,4-cyclodiphosphate + 2 Reduced ferredoxin + H+ -> 2 Oxidized ferredoxin + 1-hydroxy-2-methyl-2-(E)-butenyl 4-diphosphate + H2O in the cytosol. 2C-methyl-D-erythritol 2,4 cyclodiphosphate dehydratase (FRDX), encoded by k141_42_33.
- Hydrogen peroxide + H+ + Nicotinamide adenine dinucleotide - reduced -> 2 H2O + Nicotinamide adenine dinucleotide in the cytosol. NADH peroxidase (EC 1.11.1.1), encoded by k141_42_53.
- H+ + O-Succinylbenzoyl-CoA -> 1,4-Dihydroxy-2-naphthoyl-CoA + H2O in the cytosol. Naphthoate synthase a, encoded by k141_7_243.
- 1,4-Dihydroxy-2-naphthoyl-CoA + H2O -> Coenzyme A + 1,4-Dihydroxy-2-naphthoate + H+ in the cytosol. Naphthoate synthase b, no gene assigned.
- Nicotinamide adenine dinucleotide + O-Phospho-4-hydroxy-L-threonine -> 2-Amino-3-oxo-4-phosphonooxybutyrate + H+ + Nicotinamide adenine dinucleotide - reduced in the cytosol. Pyrodoxine-5-phosphate synthase a, encoded by k141_43_248.
- 2-Amino-3-oxo-4-phosphonooxybutyrate + H+ -> 3-Amino-2-oxopropyl phosphate + CO2 in the cytosol. Pyrodoxine-5-phosphate synthase b, no gene assigned.
- 3-Amino-2-oxopropyl phosphate + 1-deoxy-D-xylulose 5-phosphate <-> 2 H2O + H+ + Pyridoxine 5'-phosphate + Phosphate in the cytosol. Pyrodoxine-5-phosphate synthase c, encoded by k141_26_67.
- Farnesyl diphosphate + 4 Isopentenyl diphosphate -> All-trans-Heptaprenyl diphosphate + 4 Diphosphate in the cytosol. Prenyl transferase, encoded by k141_43_128.
- L-Threonine -> 2-Oxobutanoate + H+ + Ammonia in the cytosol. L-threonine deaminase, encoded by k141_19_2.
- C'-(3-Indolyl)-glycerol 3-phosphate -> Glyceraldehyde 3-phosphate + Indole in the cytosol. Tryptophan synthase, encoded by k141_43_191 and k141_43_192.
- Indole + L-Serine <-> H2O + L-Tryptophan in the cytosol. Tryptophan synthase, encoded by k141_43_191 and k141_43_192.
- Indolepyruvate + L-Phenylalanine <-> Phenylpyruvate + L-Tryptophan in the cytosol. Aromatic amino acid aminotransferase phenylalanine, encoded by k141_10_7.
- 4-Methyl-2-oxopentanoate + L-Phenylalanine <-> L-Leucine + Phenylpyruvate in the cytosol. Aromatic amino acid aminotransferase phenylalanine, encoded by k141_10_7.
- 4-Methyl-2-oxopentanoate + L-Tryptophan <-> Indolepyruvate + L-Leucine in the cytosol. Aromatic amino acid aminotransferase tryptophan, encoded by k141_10_7.
- (S)-3-Methyl-2-oxopentanoate + L-Tryptophan <-> L-Isoleucine + Indolepyruvate in the cytosol. Aromatic amino acid aminotransferase tryptophan, encoded by k141_10_7.
- (S)-3-Methyl-2-oxopentanoate + L-Phenylalanine <-> L-Isoleucine + Phenylpyruvate in the cytosol. Aromatic amino acid aminotransferase phenylalanine, encoded by k141_10_7.
- (S)-3-Methyl-2-oxopentanoate + L-Tyrosine <-> 3-(4-Hydroxyphenyl)pyruvate + L-Isoleucine in the cytosol. Aromatic amino acid aminotransferase tyrosine, encoded by k141_10_7.
- 4-Methyl-2-oxopentanoate + L-Tyrosine <-> 3-(4-Hydroxyphenyl)pyruvate + L-Leucine in the cytosol. Aromatic amino acid aminotransferase tyrosine, encoded by k141_10_7.
- Phenylpyruvate + L-Tyrosine <-> 3-(4-Hydroxyphenyl)pyruvate + L-Phenylalanine in the cytosol. Aromatic amino acid aminotransferase tyrosine, encoded by k141_10_7.
- Indolepyruvate + L-Tyrosine <-> 3-(4-Hydroxyphenyl)pyruvate + L-Tryptophan in the cytosol. Aromatic amino acid aminotransferase tyrosine, encoded by k141_10_7.
- O2 + L-Phenylalanine -> CO2 + H2O + 2 Phenylacetamide in the cytosol. L-phenylalanine oxidoreductase (decarboxylating), no gene assigned.
- H2O + 2 Phenylacetamide -> H+ + Ammonia + Phenylacetic acid in the cytosol. Amidase, encoded by k141_25_6.